AGORA2 Escherichia coli KTE232: Toluene degradation
Organism: Escherichia coli KTE232
4 reactions and 4 genes.

- (Hydroxymethylphenyl)succinyl-CoA + NAD+ <-> Benzoylsuccinyl-CoA + H+ + NADH in the cytosol. (3S)-3-Hydroxyacyl-CoA:NAD+ oxidoreductase, encoded by WGQ_RS09920 or WGQ_RS02730.
- 3-Methylbenzaldehyde + H2O + NADP+ <-> 2 H+ + m-toluate + NADPH in the cytosol. 3-Methylbenzaldehyde: NADP+ Oxidoreductase, encoded by WP_001544080.1.
- Benzaldehyde + H2O + NADP+ <-> benzoate + 2 H+ + NADPH in the cytosol. benzaldehyde:NADP+ oxidoreductase, encoded by WP_001544080.1.
- 4-Methylmuconolactone <-> 3-Methylmuconolactone in the cytosol. 4-Carboxymethyl-4-methylbut-2-en-1,4-olide methylmutase, encoded by WP_001295318.1.

Genes: WGQ_RS09920, WGQ_RS02730, WP_001544080.1, WP_001295318.1